GCF_022845735.1 (pascalaldo/bigg_models_data): Cell Envelope Biosynthesis
Organism: an organism or community that the file does not name
18 reactions and 23 genes.
The model file names no subsystems; reactions are grouped by the subsystem or pathway that their identifiers have in BiGG, VMH, KEGG or MetaCyc, so a group may be only a fragment of its pathway.

1. D-alanine-D-alanine ligase (reversible), EC 6.3.2.4
   2 D-Alanine + ATP ⇌ ADP + D-Alanyl-D-alanine + H+ + Phosphate  (cytosol)
   Genes: CLOINNGCF_022845735_06815 or CLOINNGCF_022845735_13765
   Rhea 11224, 11225; KEGG R01150; MetaNetX MNXR95678

2. UDP-N-acetylmuramoyl-L-alanyl-D-glutamyl-meso-2,6-diaminopimeloyl-D-alanyl-D-alanine synthetase, EC 6.3.2.10
   D-Alanyl-D-alanine + ATP + UDP-N-acetylmuramoyl-L-alanyl-D-gamma-glutamyl-meso-2,6-diaminopimelate → ADP + H+ + Phosphate + UDP-N-acetylmuramoyl-L-alanyl-D-glutamyl-meso-2,6-diaminopimeloyl-D-alanyl-D-alanine  (cytosol)
   Genes: CLOINNGCF_022845735_06810 or CLOINNGCF_022845735_15500
   MetaNetX MNXR105094

3. Phospho-N-acetylmuramoyl-pentapeptide-transferase (meso-2,6-diaminopimelate), EC 2.7.8.13
   Undecaprenyl phosphate + UDP-N-acetylmuramoyl-L-alanyl-D-glutamyl-meso-2,6-diaminopimeloyl-D-alanyl-D-alanine → Undecaprenyl-diphospho-N-acetylmuramoyl-L-alanyl-D-glutamyl-meso-2,6-diaminopimeloyl-D-alanyl-D-alanine + UMP  (cytosol)
   Genes: CLOINNGCF_022845735_15710
   MetaNetX MNXR102373

4. UDP-N-acetylglucosamine-N-acetylmuramyl-(pentapeptide)pyrophosphoryl-undecaprenol N-acetylglucosamine transferase, EC 2.4.1.227
   UDP-N-acetyl-D-glucosamine + Undecaprenyl-diphospho-N-acetylmuramoyl-L-alanyl-D-glutamyl-meso-2,6-diaminopimeloyl-D-alanyl-D-alanine → H+ + Undecaprenyl-diphospho-N-acetylmuramoyl-(N-acetylglucosamine)-L-ala-D-glu-meso-2,6-diaminopimeloyl-D-ala-D-ala + UDP  (cytosol)
   Genes: CLOINNGCF_022845735_14830
   Rhea 31227, 31228; KEGG R05032, R06174; MetaNetX MNXR139325

5. Fatty-acid-CoA thioesterase (hexadecanoate), EC 3.1.2.2, 3.1.2.22
   H2O + Palmitoyl-CoA (n-C16:0CoA) → Coenzyme A + H+ + Hexadecanoate (n-C16:0)  (cytosol)
   Rhea 16645, 16646; KEGG R01274; MetaNetX MNXR99131

6. Glucosamine-1-phosphate N-acetyltransferase, EC 2.3.1.157, 2.3.1.4
   Acetyl-CoA + D-Glucosamine 1-phosphate → N-Acetyl-D-glucosamine 1-phosphate + Coenzyme A + H+  (cytosol)
   Genes: CLOINNGCF_022845735_00865 or CLOINNGCF_022845735_09080 or CLOINNGCF_022845735_22460 or CLOINNGCF_022845735_22615
   MetaNetX MNXR99841

7. UDP-N-acetylglucosamine diphosphorylase, EC 2.7.7.23
   N-Acetyl-D-glucosamine 1-phosphate + H+ + UTP → Diphosphate + UDP-N-acetyl-D-glucosamine  (cytosol)
   Genes: CLOINNGCF_022845735_00865 or CLOINNGCF_022845735_09080 or CLOINNGCF_022845735_22460 or CLOINNGCF_022845735_22615
   MetaNetX MNXR105033

8. UDP-N-acetylglucosamine 1-carboxyvinyltransferase, EC 2.5.1.7
   Phosphoenolpyruvate + UDP-N-acetyl-D-glucosamine → Phosphate + UDP-N-acetyl-3-O-(1-carboxyvinyl)-D-glucosamine  (cytosol)
   Genes: CLOINNGCF_022845735_00975
   Rhea 18681, 18682; KEGG R00660; MetaNetX MNXR105032

9. UDP-N-acetylenolpyruvoylglucosamine reductase, EC 1.3.1.98
   H+ + Nicotinamide adenine dinucleotide phosphate - reduced + UDP-N-acetyl-3-O-(1-carboxyvinyl)-D-glucosamine → Nicotinamide adenine dinucleotide phosphate + UDP-N-acetylmuramate  (cytosol)
   Genes: CLOINNGCF_022845735_14465 or CLOINNGCF_022845735_14825
   Rhea 12248, 12249; KEGG R03192; MetaNetX MNXR141027

10. UDP-N-acetylmuramoyl-L-alanine synthetase, EC 6.3.2.8
   L-Alanine + ATP + UDP-N-acetylmuramate → ADP + H+ + Phosphate + UDP-N-acetylmuramoyl-L-alanine  (cytosol)
   Genes: CLOINNGCF_022845735_12300
   Rhea 23372, 23373; KEGG R03193; MetaNetX MNXR141024

11. UDP-N-acetylmuramoyl-L-alanyl-D-glutamate synthetase, EC 6.3.2.9
   ATP + D-Glutamate + UDP-N-acetylmuramoyl-L-alanine → ADP + H+ + Phosphate + UDP-N-acetylmuramoyl-L-alanyl-D-glutamate  (cytosol)
   Genes: CLOINNGCF_022845735_15705
   Rhea 16429, 16430; KEGG R02783; MetaNetX MNXR105038

12. UDP-N-acetylmuramoyl-L-alanyl-D-glutamyl-meso-2,6-diaminopimelate synthetase, EC 6.3.2.13
   Meso-2,6-Diaminoheptanedioate + ATP + UDP-N-acetylmuramoyl-L-alanyl-D-glutamate → ADP + H+ + Phosphate + UDP-N-acetylmuramoyl-L-alanyl-D-gamma-glutamyl-meso-2,6-diaminopimelate  (cytosol)
   Genes: CLOINNGCF_022845735_13080
   MetaNetX MNXR105013

13. UTP-glucose-1-phosphate uridylyltransferase (irreversible), EC 2.7.7.64, 2.7.7.9
   D-Glucose 1-phosphate + H+ + UTP → Diphosphate + UDPglucose  (cytosol)
   Genes: CLOINNGCF_022845735_09080 or CLOINNGCF_022845735_22615
   Rhea 19889, 19890; KEGG R00289; MetaNetX MNXR143121

14. Glutamine-fructose-6-phosphate transaminase, EC 2.6.1.16
   D-Fructose 6-phosphate + L-Glutamine → D-Glucosamine 6-phosphate + L-Glutamate  (cytosol)
   Genes: CLOINNGCF_022845735_03540 or CLOINNGCF_022845735_04350 or CLOINNGCF_022845735_20475
   MetaNetX MNXR100107

15. Phosphoglucosamine mutase, EC 5.4.2.10
   D-Glucosamine 1-phosphate ⇌ D-Glucosamine 6-phosphate  (cytosol)
   Genes: CLOINNGCF_022845735_18745
   Rhea 23424, 23425; KEGG R02060; MetaNetX MNXR102526

16. Glutamate racemase, EC 5.1.1.3
   D-Glutamate ⇌ L-Glutamate  (cytosol)
   Genes: CLOINNGCF_022845735_19070
   Rhea 12813, 12814; KEGG R00260; MetaNetX MNXR100288

17. Myo-inositol 1-phosphatase, EC 3.1.3.25
   H2O + 1D-myo-Inositol 1-phosphate → Myo-Inositol + Phosphate  (cytosol)
   Genes: CLOINNGCF_022845735_16750
   Rhea 27670, 27671; KEGG R01185; MetaNetX MNXR101570

18. Undecaprenyl-diphosphatase
   H2O + Undecaprenyl diphosphate → H+ + Phosphate + Undecaprenyl phosphate  (cytosol)
   Genes: CLOINNGCF_022845735_15700
   Rhea 17069, 17070; MetaNetX MNXR105042

Genes: CLOINNGCF_022845735_06815, CLOINNGCF_022845735_13765, CLOINNGCF_022845735_00865, CLOINNGCF_022845735_09080, CLOINNGCF_022845735_22460, CLOINNGCF_022845735_22615, CLOINNGCF_022845735_03540, CLOINNGCF_022845735_04350, CLOINNGCF_022845735_20475, CLOINNGCF_022845735_19070, CLOINNGCF_022845735_16750, CLOINNGCF_022845735_15710, CLOINNGCF_022845735_18745, CLOINNGCF_022845735_13080, CLOINNGCF_022845735_00975, CLOINNGCF_022845735_14830, CLOINNGCF_022845735_15705, CLOINNGCF_022845735_12300, CLOINNGCF_022845735_14465, CLOINNGCF_022845735_14825, CLOINNGCF_022845735_15700, CLOINNGCF_022845735_06810, CLOINNGCF_022845735_15500